Reactions with no subsystem in Acetobacter nitrogenifigens DSM 23921 = NBRC 105050 (part 1 of 3)
Subsystem of Acetobacter_nitrogenifigens_DSM_23921_SEED_model (sandialabs/RetSynth), a genome-scale metabolic model of Acetobacter nitrogenifigens DSM 23921 = NBRC 105050. It holds 364 reactions and 263 genes.

- H2O + 2-Acyl-sn-glycero-3-phosphoglycerol octadec-11-enoyl <-> octadecenoate + H+ + Glycerophosphoglycerol in the cytosol_0. Lysophospholipase L2 (2-acylglycerophosphoglycerol, n-C18:1) (EC 3.1.1.5), encoded by kb|g.206997.CDS.458.
- 1-Acyl-sn-glycero-3-phosphoglycerol hexadec-9-enoyl + H2O <-> H+ + hexadecenoate + Glycerophosphoglycerol in the cytosol_0. Lysophospholipase L1 (2-acylglycerophosphoglycerol, n-C16:1) (periplasm) (EC 3.1.1.5), encoded by kb|g.206997.CDS.458.
- 1-Acyl-sn-glycero-3-phosphoglycerol octadec-11-enoyl + H2O <-> octadecenoate + H+ + Glycerophosphoglycerol in the cytosol_0. Lysophospholipase L1 (2-acylglycerophosphoglycerol, n-C18:1) (periplasm) (EC 3.1.1.5), encoded by kb|g.206997.CDS.458.
- H2O + 1-Acyl-sn-glycero-3-phosphoglycerol tetradec-7-enoyl <-> H+ + tetradecenoate + Glycerophosphoglycerol in the cytosol_0. Lysophospholipase L1 (2-acylglycerophosphoglycerol, n-C14:1) (periplasm) (EC 3.1.1.5), encoded by kb|g.206997.CDS.458.
- H2O + Glycerophosphoglycerol -> Glycerol-3-phosphate + Glycerol in the cytosol_0. Glycerophosphodiester phosphodiesterase (Glycerophosphoglycerol) (EC 3.1.4.46), encoded by kb|g.206997.CDS.74.
- H2O + 1-hexadec-9-enoyl-sn-glycerol 3-phosphate <-> H+ + hexadecenoate + Glycerol-3-phosphate in the cytosol_0. Lysophospholipase L1 (2-acylglycerophosphotidate, n-C16:1) (periplasm) (EC 3.1.1.5), encoded by kb|g.206997.CDS.458.
- 2-octadec-11-enoyl-sn-glycerol 3-phosphate + H2O <-> octadecenoate + H+ + Glycerol-3-phosphate in the cytosol_0. Lysophospholipase L2 (2-acylglycerophosphotidate, n-C18:1) (EC 3.1.1.5), encoded by kb|g.206997.CDS.458.
- CDP-1,2-diisoheptadecanoylglycerol + Glycerol-3-phosphate <-> Diisoheptadecanoylphosphatidylglycerophosphate + CMP in the cytosol_0. isoheptadecanoyl-CDPdiacylglycerol:sn-glycerol-3-phosphate 3-phosphatidyltransferase (EC 2.7.8.5), encoded by kb|g.206997.CDS.2115.
- H2O + Diisoheptadecanoylphosphatidylglycerophosphate -> H+ + Phosphate + Diisoheptadecanoylphosphatidylglycerol in the cytosol_0. isoheptadecanoyl-Phosphatidylglycerophosphate phosphohydrolase (EC 3.1.3.27), encoded by unknown gene.
- 2 Diisoheptadecanoylphosphatidylglycerol <-> Isoheptadecanoylcardiolipin (B. subtilis) + Glycerol in the cytosol_0. isoheptadecanoyl-cardiolipin synthase, encoded by kb|g.206997.CDS.1213 or kb|g.206997.CDS.1491.
- 2 Diisopentadecanoylphosphatidylglycerol <-> Isopentadecanoylcardiolipin (B. subtilis) + Glycerol in the cytosol_0. isopentadecanoyl-cardiolipin synthase, encoded by kb|g.206997.CDS.1213 or kb|g.206997.CDS.1491.
- 2 Phosphatidylglycerol dihexadecanoyl <-> Palmitoylcardiolipin (B. subtilis) + Glycerol in the cytosol_0. palmitoyl-cardiolipin synthase, encoded by kb|g.206997.CDS.1213 or kb|g.206997.CDS.1491.
- 2 Dianteisoheptadecanoylphosphatidylglycerol <-> Anteisoheptadecanoylcardiolipin (B. subtilis) + Glycerol in the cytosol_0. anteisoheptadecanoyl-cardiolipin synthase, encoded by kb|g.206997.CDS.1213 or kb|g.206997.CDS.1491.
- 2 Dianteisopentadecanoylphosphatidylglycerol <-> Anteisopentadecanoylcardiolipin (B. subtilis) + Glycerol in the cytosol_0. anteisopentadecanoyl-cardiolipin synthase, encoded by kb|g.206997.CDS.1213 or kb|g.206997.CDS.1491.
- 2 Phosphatidylglycerol ditetradecanoyl <-> Myristoylcardiolipin (B. subtilis) + Glycerol in the cytosol_0. myristoyl-cardiolipin synthase, encoded by kb|g.206997.CDS.1213 or kb|g.206997.CDS.1491.
- 2 Diisohexadecanoylphosphatidylglycerol <-> Isohexadecanoylcardiolipin (B. subtilis) + Glycerol in the cytosol_0. isohexadecanoyl-cardiolipin synthase, encoded by kb|g.206997.CDS.1213 or kb|g.206997.CDS.1491.
- 2 Diisotetradecanoylphosphatidylglycerol <-> Isotetradecanoylcardiolipin (B. subtilis) + Glycerol in the cytosol_0. isotetradecanoyl-cardiolipin synthase, encoded by kb|g.206997.CDS.1213 or kb|g.206997.CDS.1491.
- 2 Phosphatidylglycerol dioctadecanoyl <-> Stearoylcardiolipin (B. subtilis) + Glycerol in the cytosol_0. stearoyl-cardiolipin synthase, encoded by kb|g.206997.CDS.1213 or kb|g.206997.CDS.1491.
- 0.010648 Dianteisoheptadecanoylphosphatidylglycerol + 0.00309647 FAD + 0.00309647 2-Demethylmenaquinone 8 + 0.241799 L-Isoleucine + 0.50987 Glycine + 0.010648 Diisoheptadecanoylphosphatidylethanolamine + 0.00309647 NADP + 0.427934 L-Alanine + Protein biosynthesis + 0.0761465 L-Cysteine + 0.010648 Diisoheptadecanoylphosphatidylglycerol + 0.00309647 Zn2+ + 0.0250106 core oligosaccharide lipid A + 35.5403 H2O + 0.127801 L-Methionine + 0.154519 L-Phenylalanine + 0.0193683 dGTP + 0.0250106 Peptidoglycan polymer (n subunits) + 0.120677 L-Tyrosine + 0.00309647 CoA + 0.010648 Dianteisoheptadecanoylphosphatidylethanolamine + 0.00309647 Siroheme + 0.135407 GTP + 0.00309647 Cl- + 0.00309647 5-Methyltetrahydrofolate + 0.184355 L-Proline + 0.0908319 UTP + 0.00309647 Tetrahydrofolate + 0.00309647 Cu2+ + 0.352233 L-Valine + 0.010648 Stearoylcardiolipin (B. subtilis) + 0.00309647 10-Formyltetrahydrofolate + 0.375389 L-Leucine + 0.00309647 Spermidine + 0.00309647 Mn2+ + 0.00309647 Mg + 0.200831 L-Aspartate + 0.211073 L-Threonine + 0.285438 L-Lysine + 0.00309647 Putrescine + 0.00309647 Sulfate + 0.010648 Phosphatidylglycerol dioctadecanoyl + 0.010648 Isoheptadecanoylcardiolipin (B. subtilis) + 0.0792636 L-Histidine + 0.0472019 L-Tryptophan + RNA transcription + 0.00309647 TPP + 0.200831 L-Asparagine + 0.0250106 Bactoprenyl diphosphate + 0.179456 L-Serine + 0.219088 L-Glutamine + DNA replication + 0.00309647 Riboflavin + 0.00309647 Ca2+ + 0.0193683 dCTP + 0.00309647 Fe2+ + 0.010648 Anteisoheptadecanoylcardiolipin (B. subtilis) + 0.00309647 GSH + 0.00309647 Pyridoxal phosphate + 0.00309647 NAD + 0.00309647 Calomide + 0.00309647 Menaquinone 8 + 0.0126696 TTP + 0.00309647 Co2+ + 0.00309647 K+ + 0.0126696 dATP + 0.00309647 Ubiquinone-8 + 40.1102 ATP + 0.00309647 fe3 + 0.00309647 ACP + 0.00309647 S-Adenosyl-L-methionine + 0.0841036 CTP + 0.010648 phosphatidylethanolamine dioctadecanoyl + 0.246697 L-Arginine + 0.00309647 Heme + 0.219088 L-Glutamate -> 40 ADP + 0.0250106 Peptidoglycan polymer (n-1 subunits) + 0.00309647 Dimethylbenzimidazole + 40 H+ + 0.00309647 Cobinamide + 0.00309647 apo-ACP + Biomass + 0.484594 PPi + 39.9969 Phosphate in the cytosol_0. GramNegativeBiomass auto biomass, no gene assigned.
- Peptidoglycan polymer (n-1 subunits) + Undecaprenyl-diphospho-N-acetylmuramoyl--N-acetylglucosamine-L-ala-D-glu-meso-2-6-diaminopimeloyl-D-ala-D-ala <-> Bactoprenyl diphosphate + Peptidoglycan polymer (n subunits) in the cytosol_0. Peptidoglycan subunit synthesis, encoded by kb|g.206997.CDS.3565.
- fa12coa + Glycerol-3-phosphate -> 1-anteisoheptadecanoyl-sn-glycerol 3-phosphate + CoA in the cytosol_0. anteisoheptadecanoyl-glycerol-3-phosphate O-acyltransferase (EC 2.3.1.15), encoded by kb|g.206997.CDS.3053 and kb|g.206997.CDS.2757.
- 1-anteisoheptadecanoyl-sn-glycerol 3-phosphate + fa12coa -> 1,2-dianteisoheptadecanoyl-sn-glycerol 3-phosphate + CoA in the cytosol_0. anteisoheptadecanoyl-1-acylglycerol-3-phosphate O-acyltransferase (EC 2.3.1.51), encoded by kb|g.206997.CDS.426 or kb|g.206997.CDS.2549.
- 1,2-dianteisoheptadecanoyl-sn-glycerol 3-phosphate + CTP <-> CDP-1,2-dianteisoheptadecanoylglycerol + PPi in the cytosol_0. anteisoheptadecanoyl-phosphatidate cytidylyltransferase (EC 2.7.7.41), encoded by kb|g.206997.CDS.689.
- CDP-1,2-dianteisoheptadecanoylglycerol + L-Serine -> Dianteisoheptadecanoylphosphatidylserine + H+ + CMP in the cytosol_0. anteisoheptadecanoyl-CDPdiacylglycerol-serine O-phosphatidyltransferase (EC 2.7.8.8), encoded by kb|g.206997.CDS.474.
- Dianteisoheptadecanoylphosphatidylserine + 2 H+ <-> Dianteisoheptadecanoylphosphatidylethanolamine + CO2 in the cytosol_0. anteisoheptadecanoyl-phosphatidylserine decarboxylase (EC 4.1.1.65), encoded by kb|g.206997.CDS.64.
- CDP-1,2-dianteisoheptadecanoylglycerol + Glycerol-3-phosphate <-> Dianteisoheptadecanoylphosphatidylglycerophosphate + CMP in the cytosol_0. anteisoheptadecanoyl-CDPdiacylglycerol:sn-glycerol-3-phosphate 3-phosphatidyltransferase (EC 2.7.8.5), encoded by kb|g.206997.CDS.2115.
- Dianteisoheptadecanoylphosphatidylglycerophosphate + H2O -> Dianteisoheptadecanoylphosphatidylglycerol + H+ + Phosphate in the cytosol_0. anteisoheptadecanoyl-Phosphatidylglycerophosphate phosphohydrolase (EC 3.1.3.27), encoded by unknown gene.
- 2-octadecanoyl-sn-glycerol 3-phosphate + H2O <-> ocdca + H+ + Glycerol-3-phosphate in the cytosol_0. Lysophospholipase L2 (2-acylglycerophosphotidate, n-C18:0) (EC 3.1.1.5), encoded by kb|g.206997.CDS.458.
- Myristoyl-CoA + Glycerol-3-phosphate -> 1-tetradecanoyl-sn-glycerol 3-phosphate + CoA in the cytosol_0. myristoyl-glycerol-3-phosphate O-acyltransferase (EC 2.3.1.15), encoded by kb|g.206997.CDS.3053 and kb|g.206997.CDS.2757.
- 1-tetradecanoyl-sn-glycerol 3-phosphate + Myristoyl-CoA -> 1,2-ditetradecanoyl-sn-glycerol 3-phosphate + CoA in the cytosol_0. myristoyl-1-acylglycerol-3-phosphate O-acyltransferase (EC 2.3.1.51), encoded by kb|g.206997.CDS.426 or kb|g.206997.CDS.2549.
- 1,2-ditetradecanoyl-sn-glycerol 3-phosphate + CTP <-> CDP-1,2-ditetradecanoylglycerol + PPi in the cytosol_0. CDP-diacylglycerol synthetase (n-C14:0) (EC 2.7.7.41), encoded by kb|g.206997.CDS.689.
- CDP-1,2-ditetradecanoylglycerol + L-Serine -> phosphatidylserine ditetradecanoyl + H+ + CMP in the cytosol_0. Phosphatidylserine syntase (n-C14:0) (EC 2.7.8.8), encoded by kb|g.206997.CDS.474.
- phosphatidylserine ditetradecanoyl + 2 H+ <-> CO2 + phosphatidylethanolamine ditetradecanoyl in the cytosol_0. Phosphatidylserine decarboxylase (n-C14:0) (EC 4.1.1.65), encoded by kb|g.206997.CDS.64.
- CDP-1,2-ditetradecanoylglycerol + Glycerol-3-phosphate <-> Phosphatidylglycerophosphate ditetradecanoyl + CMP in the cytosol_0. Phosphatidylglycerol synthase (n-C14:0) (EC 2.7.8.5), encoded by kb|g.206997.CDS.2115.
- 1-tetradecanoyl-sn-glycerol 3-phosphate + H2O <-> H+ + Glycerol-3-phosphate + Myristic acid in the cytosol_0. Lysophospholipase L1 (2-acylglycerophosphotidate, n-C14:0) (periplasm) (EC 3.1.1.5), encoded by kb|g.206997.CDS.458.
- Glycerol-3-phosphate + Palmitoyl-ACP -> ACP + 1-hexadecanoyl-sn-glycerol 3-phosphate in the cytosol_0. glycerol-3-phosphate acyltransferase (C16:0) (EC 2.3.1.15), encoded by kb|g.206997.CDS.3053 and kb|g.206997.CDS.2757.
- ACP + Isobutyryl-CoA <-> CoA + isobutyryl-ACP in the cytosol_0. 2-methylpropionyl-CoA:[acyl-carrier-protein] transferase (EC 2.3.1.0), encoded by kb|g.206997.CDS.3326 or kb|g.206997.CDS.2745.
- H+ + Malonyl-acyl-carrierprotein- + isobutyryl-ACP -> ACP + CO2 + 4-methyl-3-oxo-pentanoyl-ACP in the cytosol_0. 2-methylpropionyl-ACP:malonyl-[acyl-carrier-protein] C-acyltransferase (decarboxylating) (EC 2.3.1.0), encoded by kb|g.206997.CDS.2935 and kb|g.206997.CDS.2723.
- 13-methyl-tetra-decanoyl-ACP + CoA <-> ACP + fa3coa in the cytosol_0. 13-methyl-tetra-decanoyl-ACP:[acyl-carrier-protein] transferase (EC 2.3.1.0), encoded by kb|g.206997.CDS.3326 or kb|g.206997.CDS.2745.
- 1-isopentadecanoyl-sn-glycerol 3-phosphate + fa3coa -> 1,2-diisopentadecanoyl-sn-glycerol 3-phosphate + CoA in the cytosol_0. isopentadecanoyl-1-acylglycerol-3-phosphate O-acyltransferase (EC 2.3.1.51), encoded by kb|g.206997.CDS.426 or kb|g.206997.CDS.2549.
- 1,2-diisopentadecanoyl-sn-glycerol 3-phosphate + CTP <-> PPi + CDP-1,2-diisopentadecanoylglycerol in the cytosol_0. isopentadecanoyl-phosphatidate cytidylyltransferase (EC 2.7.7.41), encoded by kb|g.206997.CDS.689.
- L-Serine + CDP-1,2-diisopentadecanoylglycerol -> H+ + Diisopentadecanoylphosphatidylserine + CMP in the cytosol_0. isopentadecanoyl-CDPdiacylglycerol-serine O-phosphatidyltransferase (EC 2.7.8.8), encoded by kb|g.206997.CDS.474.
- 2 H+ + Diisopentadecanoylphosphatidylserine <-> Diisopentadecanoylphosphatidylethanolamine + CO2 in the cytosol_0. isopentadecanoyl-phosphatidylserine decarboxylase (EC 4.1.1.65), encoded by kb|g.206997.CDS.64.
- Glycerol-3-phosphate + CDP-1,2-diisopentadecanoylglycerol <-> Diisopentadecanoylphosphatidylglycerophosphate + CMP in the cytosol_0. isopentadecanoyl-CDPdiacylglycerol:sn-glycerol-3-phosphate 3-phosphatidyltransferase (EC 2.7.8.5), encoded by kb|g.206997.CDS.2115.
- Glycerol-3-phosphate + fa3coa -> 1-isopentadecanoyl-sn-glycerol 3-phosphate + CoA in the cytosol_0. isopentadecanoyl-glycerol-3-phosphate O-acyltransferase (EC 2.3.1.15), encoded by kb|g.206997.CDS.3053 and kb|g.206997.CDS.2757.
- 14-methyl-hexa-decanoyl-ACP + CoA <-> fa12coa + ACP in the cytosol_0. 14-methyl-hexa-decanoyl-ACP:[acyl-carrier-protein] transferase (EC 2.3.1.0), encoded by kb|g.206997.CDS.3326 or kb|g.206997.CDS.2745.
- Octodecanoyl-ACP + CoA <-> ACP + strcoa in the cytosol_0. stearyl-ACP:[acyl-carrier-protein] transferase (EC 2.3.1.3), encoded by kb|g.206997.CDS.3326 or kb|g.206997.CDS.2745.
- 1-octadecanoyl-sn-glycerol 3-phosphate + strcoa -> 1,2-dioctadecanoyl-sn-glycerol 3-phosphate + CoA in the cytosol_0. stearoyl-1-acylglycerol-3-phosphate O-acyltransferase (EC 2.3.1.51), encoded by kb|g.206997.CDS.426 or kb|g.206997.CDS.2549.
- 1,2-dioctadecanoyl-sn-glycerol 3-phosphate + CTP <-> CDP-1,2-dioctadecanoylglycerol + PPi in the cytosol_0. CDP-diacylglycerol synthetase (n-C18:0) (EC 2.7.7.41), encoded by kb|g.206997.CDS.689.
- CDP-1,2-dioctadecanoylglycerol + L-Serine -> H+ + phosphatidylserine dioctadecanoyl + CMP in the cytosol_0. Phosphatidylserine syntase (n-C18:0) (EC 2.7.8.8), encoded by kb|g.206997.CDS.474.
- 2 H+ + phosphatidylserine dioctadecanoyl <-> phosphatidylethanolamine dioctadecanoyl + CO2 in the cytosol_0. Phosphatidylserine decarboxylase (n-C18:0) (EC 4.1.1.65), encoded by kb|g.206997.CDS.64.
- CDP-1,2-dioctadecanoylglycerol + Glycerol-3-phosphate <-> Phosphatidylglycerophosphate dioctadecanoyl + CMP in the cytosol_0. Phosphatidylglycerol synthase (n-C18:0) (EC 2.7.8.5), encoded by kb|g.206997.CDS.2115.
- H2O + Phosphatidylglycerophosphate dioctadecanoyl -> H+ + Phosphate + Phosphatidylglycerol dioctadecanoyl in the cytosol_0. phosphatidylglycerol phosphate phosphatase (n-C18:0) (EC 3.1.3.27), encoded by unknown gene.
- ACP + Isovaleryl-CoA <-> isovaleryl-ACP + CoA in the cytosol_0. 3-methylbutanoyl-CoA:[acyl-carrier-protein] transferase (EC 2.3.1.0), encoded by kb|g.206997.CDS.3326 or kb|g.206997.CDS.2745.
- H+ + isovaleryl-ACP + Malonyl-acyl-carrierprotein- -> 5-methyl-3-oxo-hexanoyl-ACP + ACP + CO2 in the cytosol_0. 3-methylbutanoyl-ACP:malonyl-[acyl-carrier-protein] C-acyltransferase (decarboxylating) (EC 2.3.1.0), encoded by kb|g.206997.CDS.2935 and kb|g.206997.CDS.2723.
- 14-methyl-pentadecanoyl-ACP + CoA <-> ACP + fa6coa in the cytosol_0. 14-methyl-pentadecanoyl-ACP:[acyl-carrier-protein] transferase (EC 2.3.1.0), encoded by kb|g.206997.CDS.3326 or kb|g.206997.CDS.2745.
- 1-isohexadecanoyl-sn-glycerol 3-phosphate + fa6coa -> 1,2-diisohexadecanoyl-sn-glycerol 3-phosphate + CoA in the cytosol_0. isohexadecanoyl-1-acylglycerol-3-phosphate O-acyltransferase (EC 2.3.1.51), encoded by kb|g.206997.CDS.426 or kb|g.206997.CDS.2549.
- 1,2-diisohexadecanoyl-sn-glycerol 3-phosphate + CTP <-> CDP-1,2-diisohexadecanoylglycerol + PPi in the cytosol_0. isohexadecanoyl-phosphatidate cytidylyltransferase (EC 2.7.7.41), encoded by kb|g.206997.CDS.689.
- CDP-1,2-diisohexadecanoylglycerol + Glycerol-3-phosphate <-> Diisohexadecanoylphosphatidylglycerophosphate + CMP in the cytosol_0. isohexadecanoyl-CDPdiacylglycerol:sn-glycerol-3-phosphate 3-phosphatidyltransferase (EC 2.7.8.5), encoded by kb|g.206997.CDS.2115.
- CDP-1,2-diisohexadecanoylglycerol + L-Serine -> H+ + Diisohexadecanoylphosphatidylserine + CMP in the cytosol_0. isohexadecanoyl-CDPdiacylglycerol-serine O-phosphatidyltransferase (EC 2.7.8.8), encoded by kb|g.206997.CDS.474.
- 2 H+ + Diisohexadecanoylphosphatidylserine <-> Diisohexadecanoylphosphatidylethanolamine + CO2 in the cytosol_0. isohexadecanoyl-phosphatidylserine decarboxylase (EC 4.1.1.65), encoded by kb|g.206997.CDS.64.
- Glycerol-3-phosphate + fa6coa -> 1-isohexadecanoyl-sn-glycerol 3-phosphate + CoA in the cytosol_0. isohexadecanoyl-glycerol-3-phosphate O-acyltransferase (EC 2.3.1.15), encoded by kb|g.206997.CDS.3053 and kb|g.206997.CDS.2757.
- 12-methyl-tridecanoyl-ACP + CoA <-> ACP + fa1coa in the cytosol_0. 12-methyl-tridecanoyl-ACP:[acyl-carrier-protein] transferase (EC 2.3.1.0), encoded by kb|g.206997.CDS.3326 or kb|g.206997.CDS.2745.
- Glycerol-3-phosphate + fa1coa -> 1-isotetradecanoyl-sn-glycerol 3-phosphate + CoA in the cytosol_0. isotetradecanoyl-glycerol-3-phosphate O-acyltransferase (EC 2.3.1.15), encoded by kb|g.206997.CDS.3053 and kb|g.206997.CDS.2757.
- 1-isotetradecanoyl-sn-glycerol 3-phosphate + fa1coa -> CoA + 1,2-diisotetradecanoyl-sn-glycerol 3-phosphate in the cytosol_0. isotetradecanoyl-1-acylglycerol-3-phosphate O-acyltransferase (EC 2.3.1.51), encoded by kb|g.206997.CDS.426 or kb|g.206997.CDS.2549.
- 1,2-diisotetradecanoyl-sn-glycerol 3-phosphate + CTP <-> CDP-1,2-diisotetradecanoylglycerol + PPi in the cytosol_0. isotetradecanoyl-phosphatidate cytidylyltransferase (EC 2.7.7.41), encoded by kb|g.206997.CDS.689.
- Glycerol-3-phosphate + CDP-1,2-diisotetradecanoylglycerol <-> Diisotetradecanoylphosphatidylglycerophosphate + CMP in the cytosol_0. isotetradecanoyl-CDPdiacylglycerol:sn-glycerol-3-phosphate 3-phosphatidyltransferase (EC 2.7.8.5), encoded by kb|g.206997.CDS.2115.
- CDP-1,2-diisotetradecanoylglycerol + L-Serine -> H+ + Diisotetradecanoylphosphatidylserine + CMP in the cytosol_0. isotetradecanoyl-CDPdiacylglycerol-serine O-phosphatidyltransferase (EC 2.7.8.8), encoded by kb|g.206997.CDS.474.
- 2 H+ + Diisotetradecanoylphosphatidylserine <-> CO2 + Diisotetradecanoylphosphatidylethanolamine in the cytosol_0. isotetradecanoyl-phosphatidylserine decarboxylase (EC 4.1.1.65), encoded by kb|g.206997.CDS.64.
- 12-methyl-tetra-decanoyl-ACP + CoA <-> ACP + fa4coa in the cytosol_0. 12-methyl-tetra-decanoyl-ACP:[acyl-carrier-protein] transferase (EC 2.3.1.0), encoded by kb|g.206997.CDS.3326 or kb|g.206997.CDS.2745.
- Glycerol-3-phosphate + fa4coa -> CoA + 1-anteisopentadecanoyl-sn-glycerol 3-phosphate in the cytosol_0. anteisopentadecanoyl-glycerol-3-phosphate O-acyltransferase (EC 2.3.1.15), encoded by kb|g.206997.CDS.3053 and kb|g.206997.CDS.2757.
- fa4coa + 1-anteisopentadecanoyl-sn-glycerol 3-phosphate -> 1,2-dianteisopentadecanoyl-sn-glycerol 3-phosphate + CoA in the cytosol_0. anteisopentadecanoyl-1-acylglycerol-3-phosphate O-acyltransferase (EC 2.3.1.51), encoded by kb|g.206997.CDS.426 or kb|g.206997.CDS.2549.
- 1,2-dianteisopentadecanoyl-sn-glycerol 3-phosphate + CTP <-> PPi + CDP-1,2-dianteisopentadecanoylglycerol in the cytosol_0. anteisopentadecanoyl-phosphatidate cytidylyltransferase (EC 2.7.7.41), encoded by kb|g.206997.CDS.689.
- L-Serine + CDP-1,2-dianteisopentadecanoylglycerol -> H+ + Dianteisopentadecanoylphosphatidylserine + CMP in the cytosol_0. anteisopentadecanoyl-CDPdiacylglycerol-serine O-phosphatidyltransferase (EC 2.7.8.8), encoded by kb|g.206997.CDS.474.
- 2 H+ + Dianteisopentadecanoylphosphatidylserine <-> Dianteisopentadecanoylphosphatidylethanolamine + CO2 in the cytosol_0. anteisopentadecanoyl-phosphatidylserine decarboxylase (EC 4.1.1.65), encoded by kb|g.206997.CDS.64.
- Glycerol-3-phosphate + CDP-1,2-dianteisopentadecanoylglycerol <-> Dianteisopentadecanoylphosphatidylglycerophosphate + CMP in the cytosol_0. anteisopentadecanoyl-CDPdiacylglycerol:sn-glycerol-3-phosphate 3-phosphatidyltransferase (EC 2.7.8.5), encoded by kb|g.206997.CDS.2115.
- ACP + 2-Methylbutyryl-CoA <-> 2-methylbutyryl-ACP + CoA in the cytosol_0. 2-methylbutanoyl-CoA:[acyl-carrier-protein] transferase (EC 2.3.1.0), encoded by kb|g.206997.CDS.3326 or kb|g.206997.CDS.2745.
- H+ + 2-methylbutyryl-ACP + Malonyl-acyl-carrierprotein- -> 4-methyl-3-oxo-hexanoyl-ACP + ACP + CO2 in the cytosol_0. 4-methyl-3-oxo-hexanoyl-ACP:malonyl-[acyl-carrier-protein] C-acyltransferase (decarboxylating) (EC 2.3.1.0), encoded by kb|g.206997.CDS.2935 and kb|g.206997.CDS.2723.
- CoA + Myristoyl-ACP <-> ACP + Myristoyl-CoA in the cytosol_0. tetradecanoyl-ACP:[acyl-carrier-protein] transferase (EC 2.3.1.1), encoded by kb|g.206997.CDS.3326 or kb|g.206997.CDS.2745.
- 15-methyl-hexa-decanoyl-ACP + CoA <-> ACP + fa11coa in the cytosol_0. 15-methyl-hexa-decanoyl-ACP:[acyl-carrier-protein] transferase (EC 2.3.1.0), encoded by kb|g.206997.CDS.3326 or kb|g.206997.CDS.2745.
- fa11coa + 1-isoheptadecanoyl-sn-glycerol 3-phosphate -> 1,2-diisoheptadecanoyl-sn-glycerol 3-phosphate + CoA in the cytosol_0. isoheptadecanoyl-1-acylglycerol-3-phosphate O-acyltransferase (EC 2.3.1.51), encoded by kb|g.206997.CDS.426 or kb|g.206997.CDS.2549.
- 1,2-diisoheptadecanoyl-sn-glycerol 3-phosphate + CTP <-> CDP-1,2-diisoheptadecanoylglycerol + PPi in the cytosol_0. isoheptadecanoyl-phosphatidate cytidylyltransferase (EC 2.7.7.41), encoded by kb|g.206997.CDS.689.
- CDP-1,2-diisoheptadecanoylglycerol + L-Serine -> H+ + Diisoheptadecanoylphosphatidylserine + CMP in the cytosol_0. isoheptadecanoyl-CDPdiacylglycerol-serine O-phosphatidyltransferase (EC 2.7.8.8), encoded by kb|g.206997.CDS.474.
- 2 H+ + Diisoheptadecanoylphosphatidylserine <-> Diisoheptadecanoylphosphatidylethanolamine + CO2 in the cytosol_0. isoheptadecanoyl-phosphatidylserine decarboxylase (EC 4.1.1.65), encoded by kb|g.206997.CDS.64.
- Glycerol-3-phosphate + fa11coa -> 1-isoheptadecanoyl-sn-glycerol 3-phosphate + CoA in the cytosol_0. isoheptadecanoyl-glycerol-3-phosphate O-acyltransferase (EC 2.3.1.15), encoded by kb|g.206997.CDS.3053 and kb|g.206997.CDS.2757.
- 4-methyl-3-oxo-hexanoyl-ACP + H+ + NADPH <-> NADP + 4-methyl-3-hydroxy-hexanoyl-ACP in the cytosol_0. 4-methyl-3-oxo-hexanoyl-ACP:NADP+ oxidoreductase (EC 1.1.1.0), encoded by kb|g.206997.CDS.515 or kb|g.206997.CDS.2940 or kb|g.206997.CDS.3896 or kb|g.206997.CDS.2277 or kb|g.206997.CDS.1560 or kb|g.206997.CDS.2664 or kb|g.206997.CDS.4002 or kb|g.206997.CDS.3039 or kb|g.206997.CDS.4108 or kb|g.206997.CDS.3323 or kb|g.206997.CDS.2409 or kb|g.206997.CDS.3797 or kb|g.206997.CDS.3127.
- 4-methyl-3-hydroxy-hexanoyl-ACP <-> H2O + 4-methyl-trans-hex-2-enoyl-ACP in the cytosol_0. 4-methyl-3-hydroxy-hexanoyl-ACP hydro-lyase (EC 4.2.1.0), encoded by kb|g.206997.CDS.325.
- H+ + 4-methyl-trans-hex-2-enoyl-ACP + NADH -> NAD + 4-methyl-hexanoyl-ACP in the cytosol_0. 4-methyl-trans-hex-2-enoyl-ACP:NAD+ oxidoreductase (A-specific) (EC 1.3.1.0), encoded by kb|g.206997.CDS.3443.
- H+ + Malonyl-acyl-carrierprotein- + 4-methyl-hexanoyl-ACP -> ACP + CO2 + 6-methyl-3-oxo-octanoyl-ACP in the cytosol_0. 4-methyl-hexanoyl-ACP:malonyl-[acyl-carrier-protein] C-acyltransferase (decarboxylating) (EC 2.3.1.0), encoded by kb|g.206997.CDS.2935 and kb|g.206997.CDS.2723.
- H+ + 6-methyl-3-oxo-octanoyl-ACP + NADPH <-> 6-methyl-3-hydroxy-octanoyl-ACP + NADP in the cytosol_0. 6-methyl-3-oxo-octanoyl-ACP:NADP+ oxidoreductase (EC 1.1.1.0), encoded by kb|g.206997.CDS.515 or kb|g.206997.CDS.2940 or kb|g.206997.CDS.3896 or kb|g.206997.CDS.2277 or kb|g.206997.CDS.1560 or kb|g.206997.CDS.2664 or kb|g.206997.CDS.4002 or kb|g.206997.CDS.3039 or kb|g.206997.CDS.4108 or kb|g.206997.CDS.3323 or kb|g.206997.CDS.2409 or kb|g.206997.CDS.3797 or kb|g.206997.CDS.3127.
- 6-methyl-3-hydroxy-octanoyl-ACP <-> H2O + 6-methyl-trans-oct-2-enoyl-ACP in the cytosol_0. 6-methyl-3-hydroxy-octanoyl-ACP hydro-lyase (EC 4.2.1.0), encoded by kb|g.206997.CDS.325.
- H+ + NADH + 6-methyl-trans-oct-2-enoyl-ACP -> 6-methyl-octanoyl-ACP + NAD in the cytosol_0. 6-methyl-trans-oct-2-enoyl-ACP:NAD+ oxidoreductase (A-specific) (EC 1.3.1.0), encoded by kb|g.206997.CDS.3443.
- H+ + 6-methyl-octanoyl-ACP + Malonyl-acyl-carrierprotein- -> ACP + CO2 + 8-methyl-3-oxo-decanoyl-ACP in the cytosol_0. 6-methyl-octanoyl-ACP:malonyl-[acyl-carrier-protein] C-acyltransferase (decarboxylating) (EC 2.3.1.0), encoded by kb|g.206997.CDS.2935 and kb|g.206997.CDS.2723.
- H+ + 8-methyl-3-oxo-decanoyl-ACP + NADPH <-> NADP + 8-methyl-3-hydroxy-decanoyl-ACP in the cytosol_0. 8-methyl-3-oxo-decanoyl-ACP:NADP+ oxidoreductase (EC 1.1.1.0), encoded by kb|g.206997.CDS.515 or kb|g.206997.CDS.2940 or kb|g.206997.CDS.3896 or kb|g.206997.CDS.2277 or kb|g.206997.CDS.1560 or kb|g.206997.CDS.2664 or kb|g.206997.CDS.4002 or kb|g.206997.CDS.3039 or kb|g.206997.CDS.4108 or kb|g.206997.CDS.3323 or kb|g.206997.CDS.2409 or kb|g.206997.CDS.3797 or kb|g.206997.CDS.3127.
- 8-methyl-3-hydroxy-decanoyl-ACP <-> 8-methyl-trans-dec-2-enoyl-ACP + H2O in the cytosol_0. 8-methyl-3-hydroxy-decanoyl-ACP hydro-lyase (EC 4.2.1.0), encoded by kb|g.206997.CDS.325.
- 8-methyl-trans-dec-2-enoyl-ACP + H+ + NADH -> 8-methyl-decanoyl-ACP + NAD in the cytosol_0. 8-methyl-trans-dec-2-enoyl-ACP:NAD+ oxidoreductase (A-specific) (EC 1.3.1.0), encoded by kb|g.206997.CDS.3443.
- 8-methyl-decanoyl-ACP + H+ + Malonyl-acyl-carrierprotein- -> ACP + CO2 + 10-methyl-3-oxo-dodecanoyl-ACP in the cytosol_0. 8-methyl-decanoyl-ACP:malonyl-[acyl-carrier-protein] C-acyltransferase (decarboxylating) (EC 2.3.1.0), encoded by kb|g.206997.CDS.2935 and kb|g.206997.CDS.2723.
- H+ + 10-methyl-3-oxo-dodecanoyl-ACP + NADPH <-> 10-methyl-3-hydroxy-dodecanoyl-ACP + NADP in the cytosol_0. 10-methyl-3-oxo-dodecanoyl-ACP:NADP+ oxidoreductase (EC 1.1.1.0), encoded by kb|g.206997.CDS.515 or kb|g.206997.CDS.2940 or kb|g.206997.CDS.3896 or kb|g.206997.CDS.2277 or kb|g.206997.CDS.1560 or kb|g.206997.CDS.2664 or kb|g.206997.CDS.4002 or kb|g.206997.CDS.3039 or kb|g.206997.CDS.4108 or kb|g.206997.CDS.3323 or kb|g.206997.CDS.2409 or kb|g.206997.CDS.3797 or kb|g.206997.CDS.3127.
- 10-methyl-3-hydroxy-dodecanoyl-ACP <-> H2O + 10-methyl-trans-dodec-2-enoyl-ACP in the cytosol_0. 10-methyl-3-hydroxy-dodecanoyl-ACP hydro-lyase (EC 4.2.1.0), encoded by kb|g.206997.CDS.325.
- H+ + NADH + 10-methyl-trans-dodec-2-enoyl-ACP -> 10-methyl-dodecanoyl-ACP + NAD in the cytosol_0. 10-methyl-trans-dodec-2-enoyl-ACP:NAD+ oxidoreductase (A-specific) (EC 1.3.1.0), encoded by kb|g.206997.CDS.3443.
- 10-methyl-dodecanoyl-ACP + H+ + Malonyl-acyl-carrierprotein- -> ACP + CO2 + 12-methyl-3-oxo-tetra-decanoyl-ACP in the cytosol_0. 10-methyl-dodecanoyl-ACP:malonyl-[acyl-carrier-protein] C-acyltransferase (decarboxylating) (EC 2.3.1.0), encoded by kb|g.206997.CDS.2935 and kb|g.206997.CDS.2723.
- H+ + 12-methyl-3-oxo-tetra-decanoyl-ACP + NADPH <-> 12-methyl-3-hydroxy-tetra-decanoyl-ACP + NADP in the cytosol_0. 12-methyl-3-oxo-tetra-decanoyl-ACP:NADP+ oxidoreductase (EC 1.1.1.0), encoded by kb|g.206997.CDS.515 or kb|g.206997.CDS.2940 or kb|g.206997.CDS.3896 or kb|g.206997.CDS.2277 or kb|g.206997.CDS.1560 or kb|g.206997.CDS.2664 or kb|g.206997.CDS.4002 or kb|g.206997.CDS.3039 or kb|g.206997.CDS.4108 or kb|g.206997.CDS.3323 or kb|g.206997.CDS.2409 or kb|g.206997.CDS.3797 or kb|g.206997.CDS.3127.
- 12-methyl-3-hydroxy-tetra-decanoyl-ACP <-> H2O + 12-methyl-trans-tetra-dec-2-enoyl-ACP in the cytosol_0. 12-methyl-3-hydroxy-tetra-decanoyl-ACP hydro-lyase (EC 4.2.1.0), encoded by kb|g.206997.CDS.325.
- H+ + NADH + 12-methyl-trans-tetra-dec-2-enoyl-ACP -> 12-methyl-tetra-decanoyl-ACP + NAD in the cytosol_0. 12-methyl-trans-tetra-dec-2-enoyl-ACP:NAD+ oxidoreductase (A-specific) (EC 1.3.1.0), encoded by kb|g.206997.CDS.3443.
- 12-methyl-tetra-decanoyl-ACP + H+ + Malonyl-acyl-carrierprotein- -> ACP + CO2 + 14-methyl-3-oxo-hexa-decanoyl-ACP in the cytosol_0. 12-methyl-tetra-decanoyl-ACP:malonyl-[acyl-carrier-protein] C-acyltransferase (decarboxylating) (EC 2.3.1.0), encoded by kb|g.206997.CDS.2935 and kb|g.206997.CDS.2723.
- H+ + 14-methyl-3-oxo-hexa-decanoyl-ACP + NADPH <-> 14-methyl-3-hydroxy-hexa-decanoyl-ACP + NADP in the cytosol_0. 14-methyl-3-oxo-hexa-decanoyl-ACP:NADP+ oxidoreductase (EC 1.1.1.0), encoded by kb|g.206997.CDS.515 or kb|g.206997.CDS.2940 or kb|g.206997.CDS.3896 or kb|g.206997.CDS.2277 or kb|g.206997.CDS.1560 or kb|g.206997.CDS.2664 or kb|g.206997.CDS.4002 or kb|g.206997.CDS.3039 or kb|g.206997.CDS.4108 or kb|g.206997.CDS.3323 or kb|g.206997.CDS.2409 or kb|g.206997.CDS.3797 or kb|g.206997.CDS.3127.
- 14-methyl-3-hydroxy-hexa-decanoyl-ACP <-> 14-methyl-trans-hexa-dec-2-enoyl-ACP + H2O in the cytosol_0. 14-methyl-3-hydroxy-hexa-decanoyl-ACP hydro-lyase (EC 4.2.1.0), encoded by kb|g.206997.CDS.325.
- 14-methyl-trans-hexa-dec-2-enoyl-ACP + H+ + NADH -> 14-methyl-hexa-decanoyl-ACP + NAD in the cytosol_0. 14-methyl-trans-hexa-dec-2-enoyl-ACP:NAD+ oxidoreductase (A-specific) (EC 1.3.1.0), encoded by kb|g.206997.CDS.3443.
- 5-methyl-3-oxo-hexanoyl-ACP + H+ + NADPH <-> NADP + 5-methyl-3-hydroxy-hexanoyl-ACP in the cytosol_0. 5-methyl-3-oxo-hexanoyl-ACP:NADP+ oxidoreductase (EC 1.1.1.0), encoded by kb|g.206997.CDS.515 or kb|g.206997.CDS.2940 or kb|g.206997.CDS.3896 or kb|g.206997.CDS.2277 or kb|g.206997.CDS.1560 or kb|g.206997.CDS.2664 or kb|g.206997.CDS.4002 or kb|g.206997.CDS.3039 or kb|g.206997.CDS.4108 or kb|g.206997.CDS.3323 or kb|g.206997.CDS.2409 or kb|g.206997.CDS.3797 or kb|g.206997.CDS.3127.
- 5-methyl-3-hydroxy-hexanoyl-ACP <-> H2O + 5-methyl-trans-hex-2-enoyl-ACP in the cytosol_0. 5-methyl-3-hydroxy-hexanoyl-ACP hydro-lyase (EC 4.2.1.0), encoded by kb|g.206997.CDS.325.
- H+ + NADH + 5-methyl-trans-hex-2-enoyl-ACP -> 5-methyl-hexanoyl-ACP + NAD in the cytosol_0. 5-methyl-trans-hex-2-enoyl-ACP:NAD+ oxidoreductase (A-specific) (EC 1.3.1.0), encoded by kb|g.206997.CDS.3443.
- H+ + 5-methyl-hexanoyl-ACP + Malonyl-acyl-carrierprotein- -> ACP + CO2 + 7-methyl-3-oxo-octanoyl-ACP in the cytosol_0. 5-methyl-hexanoyl-ACP:malonyl-[acyl-carrier-protein] C-acyltransferase (decarboxylating) (EC 2.3.1.0), encoded by kb|g.206997.CDS.2935 and kb|g.206997.CDS.2723.
- H+ + 7-methyl-3-oxo-octanoyl-ACP + NADPH <-> NADP + 7-methyl-3-hydroxy-octanoyl-ACP in the cytosol_0. 7-methyl-3-oxo-octanoyl-ACP:NADP+ oxidoreductase (EC 1.1.1.0), encoded by kb|g.206997.CDS.515 or kb|g.206997.CDS.2940 or kb|g.206997.CDS.3896 or kb|g.206997.CDS.2277 or kb|g.206997.CDS.1560 or kb|g.206997.CDS.2664 or kb|g.206997.CDS.4002 or kb|g.206997.CDS.3039 or kb|g.206997.CDS.4108 or kb|g.206997.CDS.3323 or kb|g.206997.CDS.2409 or kb|g.206997.CDS.3797 or kb|g.206997.CDS.3127.
- 7-methyl-3-hydroxy-octanoyl-ACP <-> 7-methyl-trans-oct-2-enoyl-ACP + H2O in the cytosol_0. 7-methyl-3-hydroxy-octanoyl-ACP hydro-lyase (EC 4.2.1.0), encoded by kb|g.206997.CDS.325.
- 7-methyl-trans-oct-2-enoyl-ACP + H+ + NADH -> NAD + 7-methyl-octanoyl-ACP in the cytosol_0. 7-methyl-trans-oct-2-enoyl-ACP:NAD+ oxidoreductase (A-specific) (EC 1.3.1.0), encoded by kb|g.206997.CDS.3443.
- H+ + Malonyl-acyl-carrierprotein- + 7-methyl-octanoyl-ACP -> 9-methyl-3-oxo-decanoyl-ACP + ACP + CO2 in the cytosol_0. 7-methyl-octanoyl-ACP:malonyl-[acyl-carrier-protein] C-acyltransferase (decarboxylating) (EC 2.3.1.0), encoded by kb|g.206997.CDS.2935 and kb|g.206997.CDS.2723.